Organism: Rattus norvegicus
Category: Metabolic

Description
A triglyceride (TG, triacylglycerol, TAG, or triacylglyceride) is an ester derived from glycerol and three fatty acids. Triglycerides are the main constituents of body fat in humans and other animals, as well as vegetable fat. They are also present in the blood to enable the bidirectional transference of adipose fat and blood glucose from the liver, and are a major component of human skin oils (Wikipedia). De novo biosynthesis of triglycerides is also known as the phosphatidic acid pathway, and it is mainly associated with the liver and adipose tissue. All membrane-localized enzymes are coloured dark green in the image. First, dihydroxyacetone phosphate (or glycerone phosphate) from glycolysis is used by the cytosolic enzyme glycerol-3-phosphate dehydrogenase [NAD(+)] to synthesize sn-glycerol 3-phosphate. Second, the mitochondrial outer membrane enzyme glycerol-3-phosphate acyltransferase esterifies an acyl-group to the sn-1 position of sn-glycerol 3-phosphate to form 1-acyl-sn-glycerol 3-phosphate (lysophosphatidic acid or LPA). The next three steps are localized to the endoplasmic reticulum membrane. The enzyme 1-acyl-sn-glycerol-3-phosphate acyltransferase converts LPA into phosphatidic acid (1,2-diacyl-sn-glycerol 3-phosphate) by esterifying an acyl-group to the sn-2 position of the glycerol backbone. Next, magnesium-dependent phosphatidate phosphatase catalyzes the conversion of phosphatidic acid into diacylglycerol. Last, the enzyme diacylglycerol O-acyltransferase synthesizes triacylglycerol from diacylglycerol and a fatty acyl-CoA.

Reactions and transport
1. NADH + Dihydroxyacetone phosphate + Hydrogen Ion => NAD + Glycerol 3-phosphate; enzyme: Glycerol-3-phosphate dehydrogenase [NAD(+)], cytoplasmic (Gpd1l)
2. alpha-Linolenoyl-CoA + Glycerol 3-phosphate => Coenzyme A + LPA(18:3(9Z,12Z,15Z)/0:0); enzyme: Glycerol-3-phosphate acyltransferase 2, mitochondrial (Gpat2)
3. Transport: LPA(18:3(9Z,12Z,15Z)/0:0) [Mitochondrial Outer Membrane] => LPA(18:3(9Z,12Z,15Z)/0:0) [Endoplasmic Reticulum Membrane]
4. Dihomo-gamma-Linolenoyl-CoA + LPA(18:3(9Z,12Z,15Z)/0:0) => Coenzyme A + PA(18:3(9Z,12Z,15Z)/20:3(8Z,11Z,14Z)); enzyme: 1-acylglycerol-3-phosphate O-acyltransferase 1
5. Water + PA(18:3(9Z,12Z,15Z)/20:3(8Z,11Z,14Z)) => DG(18:3(9Z,12Z,15Z)/20:3(8Z,11Z,14Z)/0:0) + Phosphate; enzyme: Lipin 2
6. DG(18:3(9Z,12Z,15Z)/20:3(8Z,11Z,14Z)/0:0) + Erucoyl-CoA => Coenzyme A + TG(18:3(9Z,12Z,15Z)/20:3(8Z,11Z,14Z)/22:1(13Z)); enzyme: Diacylglycerol O-acyltransferase (Dgat1)

Linked pathways
Glycolysis via Dihydroxyacetone phosphate

Proteins
Glycerol-3-phosphate dehydrogenase [NAD(+)] (Gpd1l, D3ZAP9); Glycerol-3-phosphate acyltransferase 2, mitochondrial (Gpat2, D3ZI76); 1-acylglycerol-3-phosphate O-acyltransferase 1; Lipin 2; Diacylglycerol O-acyltransferase 1 (Dgat1, Q9ERM3)

Metabolites
Coenzyme A; DG(18:3(9Z,12Z,15Z)/20:3(8Z,11Z,14Z)/0:0); Dihomo-gamma-Linolenoyl-CoA; Dihydroxyacetone phosphate; Erucoyl-CoA; Glycerol 3-phosphate; Hydrogen Ion; LPA(18:3(9Z,12Z,15Z)/0:0); NAD; NADH; PA(18:3(9Z,12Z,15Z)/20:3(8Z,11Z,14Z)); Phosphate; TG(18:3(9Z,12Z,15Z)/20:3(8Z,11Z,14Z)/22:1(13Z)); Water; alpha-Linolenoyl-CoA

Pathway: De Novo Triacylglycerol Biosynthesis TG(18:3(9Z,12Z,15Z)/20:3(8Z,11Z,14Z)/22:1(13Z)) (SMP0091199, PW092219)